Transport in Gardnerella vaginalis
Subsystem of 2702.425 (emmamglass/bacterialvaginosis_interactions), a genome-scale metabolic model of Gardnerella vaginalis. It holds 64 reactions.
The model file names no subsystems; reactions are grouped by the subsystem or pathway that their identifiers have in BiGG, VMH, KEGG or MetaCyc, so a group may be only a fragment of its pathway.

1. 3-Methyl-2-oxopentanoate transport, diffusion, mitochondrial (rxn09798_c)
   3MOP [extracellular] ⇌ 3MOP [cytosol]

2. Dipeptide transport (ala-leu) (rxn30267_c)
   L-ala-L-leu [extracellular] ⇌ L-ala-L-leu [cytosol]

3. Intracellular_FADH2_transport (rxn31570_c)
   FADH2 [extracellular] ⇌ FADH2 [cytosol]

4. Acyl-[acyl-carrier-protein] transporter, mitochondrial (rxn13157_c)
   hexadecanoyl-acp [extracellular] ⇌ hexadecanoyl-acp [cytosol]

5. Dipeptide transport (ala-his) (rxn30265_c)
   L-ala-L-his [extracellular] ⇌ L-ala-L-his [cytosol]

6. calcium (Ca+2) transport via diffusion (extracellular to periplasm) (rxn08186_c)
   Ca2+ [extracellular] ⇌ Ca2+ [cytosol]

7. - (rxn32282_c)
   Malonyl-CoA [extracellular] ⇌ Malonyl-CoA [cytosol]

8. squalene endoplamic reticular transport (rxn09639_c)
   Supraene [extracellular] ⇌ Supraene [cytosol]

9. 5-Methyltetrahydrofolate mitochondrial transport via diffusion (rxn09789_c)
   5-Methyltetrahydrofolate [extracellular] ⇌ 5-Methyltetrahydrofolate [cytosol]

10. JM_Cre_733 (rxn34088_c)
   Oxaloacetate [extracellular] + H+ [extracellular] + Citrate [extracellular] ⇌ Citrate [cytosol] + Oxaloacetate [cytosol] + H+ [cytosol]

11. malate/oxaloacetate shuttle (rxn09836_c)
   Oxaloacetate [extracellular] + L-Malate [extracellular] ⇌ Oxaloacetate [cytosol] + L-Malate [cytosol]

12. Dipeptide transport (ala-gln) (rxn30269_c)
   L-ala-L-gln [extracellular] ⇌ L-ala-L-gln [cytosol]

13. catechol transport via diffusion ( periplasm) (rxn12790_c)
   Catechol [extracellular] ⇌ Catechol [cytosol]

14. Dipeptide transport (met-ala) (rxn30281_c)
   L-met-L-ala [extracellular] ⇌ L-met-L-ala [cytosol]

15. Trans-Rxnbwi-115525.Ce.Maizeexp.Mg+2_Mg+2 (rxn13722_c)
   Mg [extracellular] + H+ [extracellular] ⇌ H+ [cytosol] + Mg [cytosol]

16. Quinolinate reversible mitochondrial transport (rxn09716_c)
   Quinolinate [extracellular] ⇌ Quinolinate [cytosol]

17. L-Prolinylglycine transport via diffusion (extracellular to periplasm) (rxn09190_c)
   L-Prolinylglycine [extracellular] ⇌ L-Prolinylglycine [cytosol]

18. D-alanyl-D-alanine (DalaDala) transport via diffusion (extracellular to periplasm) (rxn08099_c)
   Ala-Ala [extracellular] ⇌ Ala-Ala [cytosol]

19. TRANS-RXN0-480.cp (rxn29220_c)
   Selenocysteine [extracellular] ⇌ Selenocysteine [cytosol]

20. farnesyl diphosphate transport (mitochondrial) (rxn13290_c)
   Farnesyldiphosphate [extracellular] ⇌ Farnesyldiphosphate [cytosol]

21. Chloride/Proton Antiport (rxn08233_c)
   2 Cl- [extracellular] + H+ [extracellular] ⇌ H+ [cytosol] + 2 Cl- [cytosol]

22. Fe (III) Reductase (methylmenaquinone 7: 2H per 2 e-) (rxn13703_c)
   methymenaquinol 7 [extracellular] + 2 fe3 [extracellular] ⇌ methylmenaquinone 7 [cytosol] + 2 H+ [cytosol] + 2 Fe2+ [cytosol]

23. Sulfite Reductase (methylmenaquinone) (rxn13746_c)
   Sulfite [extracellular] + 3 methymenaquinol 7 [extracellular] ⇌ 3 H2O [cytosol] + H2S [cytosol] + 3 methylmenaquinone 7 [cytosol]

24. Tetrathionate Reductase (rxn13752_c)
   Tetrathionate [extracellular] + methymenaquinol 7 [extracellular] ⇌ 2 H2S2O3 [cytosol] + methylmenaquinone 7 [cytosol]

25. Co(III) Reductase: S. oneidensis (rxn13679_c)
   2 Co3+ [extracellular] + methymenaquinol 7 [extracellular] ⇌ 2 H+ [cytosol] + 2 Co2+ [cytosol] + methylmenaquinone 7 [cytosol]

26. cobalt (Co+2) transport via diffusion (extracellular to periplasm) (rxn08241_c)
   Co2+ [extracellular] ⇌ Co2+ [cytosol]

27. all-trans-Octaprenyl diphosphate (rxn33646_c)
   Farnesylfarnesylgeraniol [extracellular] ⇌ Farnesylfarnesylgeraniol [cytosol]

28. sulfate transport exchange via proton symport (rxn10604_c)
   H+ [extracellular] + Sulfite [extracellular] ⇌ H+ [cytosol] + Sulfite [cytosol]

29. Mitochondrial thiamine pyrophosphate carrier 1 (rxn13096_c)
   TPP [extracellular] ⇌ TPP [cytosol]

30. Transport of dethiobiotin, mitochondrial (rxn13121_c)
   Dethiobiotin [extracellular] ⇌ Dethiobiotin [cytosol]

31. Acyl-[acyl-carrier-protein] transporter, mitochondrial (rxn13152_c)
   Acetyl-ACP [extracellular] ⇌ Acetyl-ACP [cytosol]

32. fatty acid peroxisomal transport via ABC system (rxn09851_c)
   Tetradecenoyl-CoA [extracellular] + H2O [extracellular] + ATP [cytosol] ⇌ Tetradecenoyl-CoA [cytosol] + ADP [cytosol] + Phosphate [cytosol] + H+ [cytosol]

33. manganese transport in via permease (no H+) (rxn08947_c)
   Mn2+ [extracellular] ⇌ Mn2+ [cytosol]

34. sphinganine 1-phosphate endoplasmic reticular transport (rxn13396_c)
   Sphinganine 1-phosphate [extracellular] ⇌ Sphinganine 1-phosphate [cytosol]

35. LalaDgluMdapDala (pentapeptide) transport via diffusion (extracellular to periplasm) (rxn08009_c)
   L-alanine-D-glutamate-meso-2,6-diaminoheptanedioate-D-alanine [extracellular] ⇌ L-alanine-D-glutamate-meso-2,6-diaminoheptanedioate-D-alanine [cytosol]

36. Light_rxn_1 (rxn31584_c)
   2 NADPH [cytosol] + O2 [cytosol] + 14 H+ [cytosol] → 2 H2O [extracellular] + 2 NADP [cytosol] + 12 H+ [extracellular]

37. fatty acid peroxisomal transport (rxn09842_c)
   tetracosanoate [extracellular] ⇌ tetracosanoate [cytosol]

38. glycerophoglycerol transport via diffusion (extracellular to periplasm) (rxn08562_c)
   Glycerophosphoglycerol [extracellular] ⇌ Glycerophosphoglycerol [cytosol]

39. rxn11316 (rxn11316_c)
   3-Methyl-2-oxobutanoate [extracellular] ⇌ 3-Methyl-2-oxobutanoate [cytosol]

40. Fructoselysine transport via proton symport (periplasm) (rxn08533_c)
   fructoselysine [extracellular] + H+ [extracellular] ⇌ H+ [cytosol] + fructoselysine [cytosol]

41. Trans-Rxnavi-26433.Ce.Brachyexp.Cpd0-1133_Cpd0-1133 (rxn29456_c)
   Celloheptaose [extracellular] ⇌ Celloheptaose [cytosol]

42. sulfate transport via sodium symport (rxn12811_c)
   Sulfate [extracellular] + 2 Na+ [extracellular] ⇌ Sulfate [cytosol] + 2 Na+ [cytosol]

43. dAMP transport via diffusion (extracellular to periplasm) (rxn08303_c)
   dAMP [extracellular] ⇌ dAMP [cytosol]

44. TRANS-RXN0-479.cp (rxn29219_c)
   Selenite [extracellular] + H2O [extracellular] + ATP [cytosol] ⇌ ADP [cytosol] + Phosphate [cytosol] + H+ [cytosol] + Selenite [cytosol]

45. Trans-Rxnbwi-115630.Ce.Maizeexp.Udp-N-Acetyl-D-Glucosamine_Udp-N-Acetyl-D-Glucosamine (rxn29913_c)
   UDP-N-acetylglucosamine [extracellular] ⇌ UDP-N-acetylglucosamine [cytosol]

46. L-asparagine transport via ABC system (periplasm) (rxn08160_c), EC 3.6.3.21
   H2O [extracellular] + ATP [cytosol] + L-Asparagine [extracellular] → ADP [cytosol] + Phosphate [cytosol] + H+ [cytosol] + L-Asparagine [cytosol]

47. Cotransport of L-leucine and H+ (rxn46214_c)
   2 H+ [extracellular] + 2 L-Leucine [extracellular] ⇌ 2 H+ [cytosol] + 2 L-Leucine [cytosol]

48. sodium independent glutamine/arginine exchange (rxn27379_c)
   L-Arginine [extracellular] + L-Glutamine [extracellular] ⇌ L-Arginine [cytosol] + L-Glutamine [cytosol]

49. - (rxn32502_c)
   L-Glutamate [extracellular] + L-Proline [extracellular] ⇌ L-Glutamate [cytosol] + L-Proline [cytosol]

50. aspartate-glutamate peroxisomal shuttle (rxn09865_c)
   L-Glutamate [extracellular] + L-Aspartate [extracellular] ⇌ L-Glutamate [cytosol] + L-Aspartate [cytosol]

51. Trans-Rxnbwi-115637.Ce.Maizeexp.Val_Val (rxn05669_c)
   H+ [extracellular] + L-Valine [extracellular] ⇌ H+ [cytosol] + L-Valine [cytosol]

52. Cotransport of L-serine and H+ (rxn42988_c)
   2 L-Serine [extracellular] + 2 H+ [extracellular] ⇌ 2 L-Serine [cytosol] + 2 H+ [cytosol]

53. Cotransport of L-methionine and H+ (rxn47471_c)
   2 L-Methionine [extracellular] + 2 H+ [extracellular] ⇌ 2 L-Methionine [cytosol] + 2 H+ [cytosol]

54. Trans-Rxnbwi-115637.Ce.Maizeexp.Thr_Thr (rxn05300_c)
   H+ [extracellular] + L-Threonine [extracellular] ⇌ H+ [cytosol] + L-Threonine [cytosol]

55. Cotransport of L-phenylalanine and H+ (rxn40745_c)
   2 L-Phenylalanine [extracellular] + 2 H+ [extracellular] ⇌ 2 L-Phenylalanine [cytosol] + 2 H+ [cytosol]

56. glucose transport via diffusion (extracellular to periplasm) (rxn08617_c)
   D-Glucose [extracellular] ⇌ D-Glucose [cytosol]

57. Cotransport of L-alanine and H+ (rxn47859_c)
   2 L-Alanine [extracellular] + 2 H+ [extracellular] ⇌ 2 L-Alanine [cytosol] + 2 H+ [cytosol]

58. L-Lysine Transport Out Via Proton Antiport Reversible (rxn05305_c)
   L-Lysine [extracellular] + H+ [extracellular] ⇌ L-Lysine [cytosol] + H+ [cytosol]

59. L-tyrosine transport via diffusion (extracellular to periplasm) (rxn09339_c)
   L-Tyrosine [extracellular] ⇌ L-Tyrosine [cytosol]

60. Trans-Rxnbwi-115637.Ce.Maizeexp.Trp_Trp (rxn05663_c), EC 2.A.3.1.-
   L-Tryptophan [extracellular] + H+ [extracellular] ⇌ L-Tryptophan [cytosol] + H+ [cytosol]

61. Cotransport of L-histidine and H+ (rxn44825_c)
   2 H+ [extracellular] + 2 L-Histidine [extracellular] ⇌ 2 H+ [cytosol] + 2 L-Histidine [cytosol]

62. Cotransport of L-cysteine and H+ (rxn47074_c)
   2 H+ [extracellular] + 2 L-Cysteine [extracellular] ⇌ 2 H+ [cytosol] + 2 L-Cysteine [cytosol]

63. Cotransport of L-glycine and H+ (rxn42058_c)
   2 Glycine [extracellular] + 2 H+ [extracellular] ⇌ 2 Glycine [cytosol] + 2 H+ [cytosol]

64. L-Isoleucine Transport In Via Sodium Symport (rxn05241_c)
   L-Isoleucine [extracellular] + Na+ [extracellular] ⇌ L-Isoleucine [cytosol] + Na+ [cytosol]